Lysine biosynthesis - Chlamydia trachomatis B/TZ1A828/OT
KEGG pathway ctz00300
Organism: Chlamydia trachomatis B/TZ1A828/OT (Prokaryotes > Bacteria > Chlamydiota > Chlamydia)
Projected from a reference pathway through KEGG orthologs, so not all of it need apply to this organism.
Class: Metabolism > Amino acid metabolism

## Lysine biosynthesis, DAP aminotransferase pathway, aspartate => lysine (module M00527, partly present)
Step 1: L-Aspartate => 4-Phospho-L-aspartate. ATP + L-Aspartate <=> ADP + 4-Phospho-L-aspartate (R00480, EC 2.7.2.4). Catalysed by aspartate kinase: lysC (CTB_3601).
Step 2: 4-Phospho-L-aspartate => L-Aspartate 4-semialdehyde. L-Aspartate 4-semialdehyde + Orthophosphate + NADP+ <=> 4-Phospho-L-aspartate + NADPH + H+ (R02291, EC 1.2.1.11). Catalysed by aspartate-semialdehyde dehydrogenase: asd (CTB_3611).
Step 3: L-Aspartate 4-semialdehyde => (2S,4S)-4-Hydroxy-2,3,4,5-tetrahydrodipicolinate. L-Aspartate 4-semialdehyde + Pyruvate <=> (2S,4S)-4-Hydroxy-2,3,4,5-tetrahydrodipicolinate + H2O (R10147, EC 4.3.3.7). Catalysed by 4-hydroxy-tetrahydrodipicolinate synthase: dapA (CTB_3591).
Step 4: (2S,4S)-4-Hydroxy-2,3,4,5-tetrahydrodipicolinate => 2,3,4,5-Tetrahydrodipicolinate. 2,3,4,5-Tetrahydrodipicolinate + NAD+ + H2O <=> (2S,4S)-4-Hydroxy-2,3,4,5-tetrahydrodipicolinate + NADH + H+ (R04198, EC 1.17.1.8). Catalysed by 4-hydroxy-tetrahydrodipicolinate reductase: dapB (CTB_3621). Alternatively: 2,3,4,5-Tetrahydrodipicolinate + NADP+ + H2O <=> (2S,4S)-4-Hydroxy-2,3,4,5-tetrahydrodipicolinate + NADPH + H+ (R04199, EC 1.17.1.8). Catalysed by 4-hydroxy-tetrahydrodipicolinate reductase: dapB.
Step 5: 2,3,4,5-Tetrahydrodipicolinate <=> LL-2,6-Diaminoheptanedioate. LL-2,6-Diaminoheptanedioate + 2-Oxoglutarate <=> 2,3,4,5-Tetrahydrodipicolinate + L-Glutamate + H2O (R07613, EC 2.6.1.83). Catalysed by LL-diaminopimelate aminotransferase: dapL (CTB_3891).
Step 6: LL-2,6-Diaminoheptanedioate <=> meso-2,6-Diaminoheptanedioate (R02735, EC 5.1.1.7). Catalysed by diaminopimelate epimerase: dapF (CTB_4311).
Step 7: meso-2,6-Diaminoheptanedioate => L-Lysine. Reaction R00451. No gene is listed for this step.

## Further reactions
meso-2,6-Diaminoheptanedioate => UDP-N-acetylmuramoyl-L-alanyl-gamma-D-glutamyl-meso-2,6-diaminopimelate. ATP + UDP-N-acetylmuramoyl-L-alanyl-D-glutamate + meso-2,6-Diaminoheptanedioate <=> ADP + Orthophosphate + UDP-N-acetylmuramoyl-L-alanyl-gamma-D-glutamyl-meso-2,6-diaminopimelate (R02788, EC 6.3.2.13). Catalysed by UDP-N-acetylmuramoyl-L-alanyl-D-glutamate--2,6-diaminopimelate ligase: murE (CTB_2641).
UDP-N-acetylmuramoyl-L-alanyl-gamma-D-glutamyl-meso-2,6-diaminopimelate => UDP-N-acetylmuramoyl-L-alanyl-D-glutamyl-6-carboxy-L-lysyl-D-alanyl-D-alanine. ATP + UDP-N-acetylmuramoyl-L-alanyl-gamma-D-glutamyl-meso-2,6-diaminopimelate + D-Alanyl-D-alanine <=> ADP + Orthophosphate + UDP-N-acetylmuramoyl-L-alanyl-D-glutamyl-6-carboxy-L-lysyl-D-alanyl-D-alanine (R04617, EC 6.3.2.10). Catalysed by UDP-N-acetylmuramoyl-tripeptide--D-alanyl-D-alanine ligase: murF (CTB_7611).

## Compounds on the reference map, across all species
Acetyl-CoA; 2-Oxoglutarate; L-Lysine; L-Aspartate; L-Homoserine; 2-Oxoadipate; L-Aspartate 4-semialdehyde; N6-(L-1,3-Dicarboxypropyl)-L-lysine; LL-2,6-Diaminoheptanedioate; meso-2,6-Diaminoheptanedioate; L-2-Aminoadipate; (R)-2-Hydroxybutane-1,2,4-tricarboxylate; 4-Phospho-L-aspartate; L-2-Amino-6-oxoheptanedioate; 2,3,4,5-Tetrahydrodipicolinate; (Z)-But-1-ene-1,2,4-tricarboxylate; L-2-Aminoadipate 6-semialdehyde; N6-Acetyl-LL-2,6-diaminoheptanedioate; N-Succinyl-LL-2,6-diaminoheptanedioate; N-Succinyl-2-L-amino-6-oxoheptanedioate; UDP-N-acetylmuramoyl-L-alanyl-gamma-D-glutamyl-meso-2,6-diaminopimelate; UDP-N-acetylmuramoyl-L-alanyl-D-glutamyl-6-carboxy-L-lysyl-D-alanyl-D-alanine; alpha-Aminoadipoyl-S-acyl enzyme; N-Acetyl-L-2-amino-6-oxopimelate; L-2-Aminoadipate adenylate; Homoisocitrate; L-Pyrrolysine; LysW-gamma-L-alpha-aminoadipate; LysW-gamma-L-alpha-aminoadipyl 6-phosphate; LysW-gamma-L-alpha-aminoadipate 6-semialdehyde; LysW-gamma-L-lysine; (2S,4S)-4-Hydroxy-2,3,4,5-tetrahydrodipicolinate; (2R,3R)-3-Methylornithine; (2R,3R)-3-Methylornithinyl-N6-lysine; (2R,3R)-3-Methylglutamyl-5-semialdehyde-N6-lysine

## Related pathways
Glycolysis / Gluconeogenesis; Citrate cycle (TCA cycle); Alanine, aspartate and glutamate metabolism; Glycine, serine and threonine metabolism; Lysine degradation; Peptidoglycan biosynthesis; Pyruvate metabolism
